Purine metabolism in Neorickettsia risticii str. Illinois
Subsystem of KBase model GCF_000022525.1, a genome-scale metabolic model of Neorickettsia risticii str. Illinois. It holds 25 reactions and 18 genes.
The model file names no subsystems; reactions are grouped by the subsystem or pathway that their identifiers have in BiGG, VMH, KEGG or MetaCyc, so a group may be only a fragment of its pathway.

reaction | equation | compartment | EC | gene rule | PMID
ATP:AMP phosphotransferase | ATP + AMP + H+ <-> 2 ADP | cytosol | 2.7.4.3 | NRI_RS01215 | -
1-(5-Phospho-D-ribosyl)-5-amino-4-imidazolecarboxylate carboxy-lyase | H+ + 5'-Phosphoribosyl-4-carboxy-5-aminoimidazole -> CO2 + AIR | cytosol | 4.1.1.21 | (NRI_RS00975 and NRI_RS04015) or NRI_RS04015 or NRI_RS00975 | -
2-(Formamido)-N1-(5-phosphoribosyl)acetamidine cyclo-ligase (ADP-forming) | ATP + 5'-Phosphoribosylformylglycinamidine <-> ADP + Phosphate + H+ + AIR | cytosol | 6.3.3.1 | NRI_RS00115 | -
rxn04457 | 5-Hydroxy-2-oxo-4-ureido-2,5-dihydro-1H-imidazole-5-carboxylate -> CO2 + (R)-Allantoin | cytosol | - | - | -
5-phosphoribosylamine:diphosphate phospho-alpha-D-ribosyltransferase (glutamate-amidating) | H2O + L-Glutamine + PRPP -> PPi + L-Glutamate + H+ + 5-Phosphoribosylamine | cytosol | 2.4.2.14 | NRI_RS00795 | -
5-Phospho-D-ribosylamine:glycine ligase (ADP-forming) | ATP + Glycine + 5-Phosphoribosylamine -> ADP + Phosphate + H+ + GAR | cytosol | 6.3.4.13 | NRI_RS03855 | -
10-Formyltetrahydrofolate:5'-phosphoribosylglycinamide formyltransferase | 10-Formyltetrahydrofolate + GAR <-> H+ + Tetrahydrofolate + N-Formyl-GAR | cytosol | 2.1.2.2 | NRI_RS01960 | -
10-Formyltetrahydrofolate:5'-phosphoribosyl-5-amino-4-imidazolecarboxamide formyltransferase | 10-Formyltetrahydrofolate + AICAR <-> Tetrahydrofolate + FAICAR | cytosol | 2.1.2.3 | NRI_RS00760 | -
IMP 1,2-hydrolase (decyclizing) | H2O + IMP <-> FAICAR | cytosol | 2.1.2.3, 3.5.4.10 | NRI_RS00760 | -
5'-Phosphoribosylformylglycinamide:L-glutamine amido-ligase (ADP-forming) | H2O + ATP + L-Glutamine + N-Formyl-GAR -> ADP + Phosphate + L-Glutamate + H+ + 5'-Phosphoribosylformylglycinamidine | cytosol | 6.3.5.3 | NRI_RS01850 and NRI_RS03380 | -
ATP:GDP phosphotransferase | ATP + GDP <-> ADP + GTP | cytosol | 2.7.4.6 | NRI_RS02345 | -
IMP:L-aspartate ligase (GDP-forming) | GTP + L-Aspartate + IMP -> Phosphate + GDP + 2 H+ + Adenylosuccinate | cytosol | 6.3.4.4 | NRI_RS00935 | -
N6-(1,2-dicarboxyethyl)AMP AMP-lyase (fumarate-forming) | Adenylosuccinate <-> AMP + Fumarate | cytosol | 4.3.2.2 | NRI_RS00255 | -
1-(5'-Phosphoribosyl)-5-amino-4-(N-succinocarboxamide)-imidazole AMP-lyase | SAICAR <-> H+ + Fumarate + AICAR | cytosol | 4.3.2.2 | NRI_RS00255 | -
ATP:(d)GMP phosphotransferase | ATP + H+ + dGMP <-> ADP + dGDP | cytosol | 2.7.4.12, 2.7.4.8 | NRI_RS03040 | -
ATP:dGDP phosphotransferase | ATP + dGDP <-> ADP + dGTP | cytosol | 2.7.4.6 | NRI_RS02345 | -
1-(5-Phosphoribosyl)-5-amino-4-carboxyimidazole:L-aspartate ligase (ADP-forming) | ATP + L-Aspartate + 5'-Phosphoribosyl-4-carboxy-5-aminoimidazole -> ADP + Phosphate + H+ + SAICAR | cytosol | 6.3.2.6 | NRI_RS03555 | -
ATP:IDP phosphotransferase | ATP + IDP <-> ADP + ITP | cytosol | 2.7.4.6 | NRI_RS02345 | -
2'-Deoxyadenosine 5'-diphosphate:oxidized-thioredoxin 2'-oxidoreductase | ADP + trdrd -> H2O + dADP + trdox | cytosol | 1.17.4.1 | NRI_RS02165 or NRI_RS01720 | -
ATP:dAMP phosphotransferase | ATP + H+ + dAMP <-> ADP + dADP | cytosol | 2.7.4.11, 2.7.4.3 | NRI_RS01215 | -
ATP:dADP phosphotransferase | ATP + dADP <-> ADP + dATP | cytosol | 2.7.4.6 | NRI_RS02345 | -
IMP:NAD+ oxidoreductase | H2O + NAD + IMP <-> NADH + H+ + XMP | cytosol | 1.1.1.205 | NRI_RS02190 | -
Xanthosine-5'-phosphate:L-glutamine amido-ligase (AMP-forming) | H2O + ATP + L-Glutamine + XMP -> PPi + AMP + L-Glutamate + 3 H+ + GMP | cytosol | 6.3.5.2 | - | -
ATP:GMP phosphotransferase | ATP + H+ + GMP <-> ADP + GDP | cytosol | 2.7.4.8 | NRI_RS03040 | -
2'-Deoxyguanosine 5'-diphosphate:oxidized-thioredoxin 2'-oxidoreductase | GDP + trdrd -> H2O + dGDP + trdox | cytosol | 1.17.4.1 | NRI_RS02165 or NRI_RS01720 | -